Folate transport and metabolism - Cutibacterium acnes TypeIA2 P.acn17
KEGG pathway pav04981
Organism: Cutibacterium acnes TypeIA2 P.acn17 (Prokaryotes > Bacteria > Actinomycetota > Cutibacterium)
Genes are placed on KEGG's reference pathway by orthology. The organism may not use every step.
Only part of this genome's gene assignments is listed here.
Class: Organismal Systems > Digestive system

[Genes]
* TIA2EST22_08195: dihydrofolate reductase [K00287; EC 1.5.1.3]
* TIA2EST22_08200: thymidylate synthase [K00560; EC 2.1.1.45]
* TIA2EST22_01855: serine hydroxymethyltransferase [K00600; EC 2.1.2.1]
* TIA2EST22_02460: 5-formyltetrahydrofolate cyclo-ligase [K01934; EC 6.3.3.2]
